Path2Models BMID000000140297: Sesquiterpenoid and triterpenoid biosynthesis
Organism: Oligotropha carboxidovorans (strain ATCC 49405 / DSM 1227 / OM5)
5 reactions and 5 genes.
The model assigns no subsystems; reactions are grouped by the KEGG pathway of their KEGG reaction, so a group may be only a fragment of its pathway. Arrows are two-way because the pipeline did not curate directions.

1. farnesyl-diphosphate:farnesyl-diphosphate farnesyltransferase, EC 2.5.1.-, 2.5.1.103, 2.5.1.21, 2.5.1.96
   2 Farnesyl diphosphate ⇌ diphosphate(3-) + presqualene diphosphate  (intracellular)
   Genes: MetaCyc_GJPZ_1394_MONOMER or MetaCyc_GJPZ_1395_MONOMER or MetaCyc_GJPZ_1780_MONOMER

2. presqualene-diphosphate diphosphate-lyase (reducing, squalene-forming), EC 1.3.1.-, 1.3.1.96, 2.5.1.21
   H(+) + presqualene diphosphate + NADPH ⇌ diphosphate(3-) + squalene + NADP(+)  (intracellular)
   Genes: MetaCyc_GJPZ_1394_MONOMER or MetaCyc_GJPZ_1395_MONOMER or MetaCyc_GJPZ_1780_MONOMER

3. squalene,NADPH:oxygen oxidoreductase (2,3-epoxidizing), EC 1.14.13.132, 1.14.99.7
   H(+) + squalene + dioxygen + NADPH ⇌ (S)-2,3-epoxysqualene + H2O + NADP(+)  (intracellular)

4. squalene mutase (cyclizing), EC 5.4.99.17
   squalene ⇌ hop-22(29)-ene  (intracellular)
   Genes: OCAR_6671 or MetaCyc_GJPZ_1397_MONOMER

5. squalene mutase (cyclizing), EC 4.2.1.129, 5.4.99.17
   H2O + squalene ⇌ hopan-22-ol  (intracellular)
   Genes: OCAR_6671